LF82 (PaulineGHG/aucomana): bacterial bioluminescence
Organism: an organism or community that the file does not name
4 reactions and 7 genes.

1. Vibrio fischeri luciferase (ALKANAL-MONOOXYGENASE-FMN-LINKED-RXN)
   dioxygen + a long-chain fatty aldehyde + FMNH2 -> a long-chain fatty acid + FMN + H2O + 2 H+ + hν  (cytosol)
   Genes: LF82_3251

2. FMN reductase (FMNREDUCT-RXN)
   FMN + NAD(P)H + 2 H+ -> FMNH2 + NAD(P)+  (cytosol)
   Genes: (LF82_2192) or (LF82_0736) or (LF82_0417) or (LF82_3379) or (LF82_2054) or (LF82_2812)

3. FMN reductase (RXN-12444)
   FMN + NADPH + 2 H+ -> FMNH2 + NADP+  (cytosol)
   Genes: (LF82_3379) or (LF82_2812) or (LF82_2192) or (LF82_2054) or (LF82_0736) or (LF82_0417)

4. FMN reductase (RXN-9510)
   FMN + NADH + 2 H+ -> FMNH2 + NAD+  (cytosol)
   Genes: (LF82_0736) or (LF82_2054) or (LF82_2812) or (LF82_2192)